EMBL GEMs Campylobacter hyointestinalis subsp hyointestinalis LMG 9260: Vitamins and Cofactor Biosynthesis
Organism: Campylobacter hyointestinalis subsp hyointestinalis LMG 9260
6 reactions and 3 genes.
The model file names no subsystems; reactions are grouped by the subsystem or pathway that their identifiers have in BiGG, VMH, KEGG or MetaCyc, so a group may be only a fragment of its pathway.

reaction | equation | compartment | EC | gene rule | PMID
ACPS: Acyl Carrier Protein Synthase | Coenzyme A + H2O => 2 H+ + Pantetheine 4'-phosphate + Adenosine 3',5'-bisphosphate | cytosol | 3.6.1.- | WP_034963780.1 | -
HMPK2: Hydroxymethylpyrimidine kinase (CTP) | 4-Amino-5-hydroxymethyl-2-methylpyrimidine + CTP => 4-Amino-2-methyl-5-phosphomethylpyrimidine + CDP + H+ | cytosol | - | WP_064019720.1 | -
HMPK3: Hydroxymethylpyrimidine kinase (UTP) | 4-Amino-5-hydroxymethyl-2-methylpyrimidine + UTP => 4-Amino-2-methyl-5-phosphomethylpyrimidine + H+ + UDP | cytosol | - | WP_064019720.1 | -
HMPK4: Hydroxymethylpyrimidine kinase (GTP) | 4-Amino-5-hydroxymethyl-2-methylpyrimidine + GTP => 4-Amino-2-methyl-5-phosphomethylpyrimidine + GDP + H+ | cytosol | - | WP_064019720.1 | -
MTHFR: 5,10-methylenetetrahydrofolate reductase (FADH2) | Flavin adenine dinucleotide reduced + H+ + 5,10-Methylenetetrahydrofolate => 5-Methyltetrahydrofolate + Flavin adenine dinucleotide oxidized | cytosol | 1.7.99.5 | - | -
PPNCL: Phosphopantothenate-cysteine ligase | D-4'-Phosphopantothenate + CTP + L-Cysteine => N-((R)-4-Phosphopantothenoyl)-L-cysteine + CDP + H+ + Phosphate | cytosol | 6.3.2.5 | WP_034961533.1 | -

Genes: WP_034963780.1, WP_064019720.1, WP_034961533.1